Protein processing in endoplasmic reticulum - Gluconacetobacter diazotrophicus PA1 5 (JGI)
KEGG pathway gdj04141
Organism: Gluconacetobacter diazotrophicus PA1 5 (JGI) (Prokaryotes > Bacteria > Alphaproteobacteria > Gluconacetobacter)
Projected from a reference pathway through KEGG orthologs, so not all of it need apply to this organism.
Class: Genetic Information Processing > Folding, sorting and degradation

The endoplasmic reticulum (ER) is a subcellular organelle where proteins are folded with the help of lumenal chaperones. Newly synthesized peptides enter the ER via the sec61 pore and are glycosylated. Correctly folded proteins are packaged into transport vesicles that shuttle them to the Golgi complex. Misfolded proteins are retained within the ER lumen in complex with molecular chaperones. Proteins that are terminally misfolded bind to BiP and are directed toward degradation through the proteasome in a process called ER-associated degradation (ERAD). Accumulation of misfolded proteins in the ER causes ER stress and activates a signaling pathway called the unfolded protein response (UPR). In certain severe situations, however, the protective mechanisms activated by the UPR are not sufficient to restore normal ER function and cells die by apoptosis.

[Genes]
Gdia_0452: heat shock protein Hsp90 [K04079]
Gdia_2132: heat shock protein Hsp20 [K13993]
